# Metabolic pathways - Lacipirellula limnantheis (part 3 of 7)
KEGG pathway llh01100
Organism: Lacipirellula limnantheis (Prokaryotes > Bacteria > Planctomycetota > Lacipirellula)
Derived from the reference map by orthology, which does not show that the pathway is active here.

## Fatty acid biosynthesis, initiation (module M00082, complete in this genome)
2. Malonyl-CoA <=> Malonyl-[acyl-carrier protein]. Malonyl-CoA + Acyl-carrier protein <=> CoA + Malonyl-[acyl-carrier protein] (R01626, EC 2.3.1.39). Catalysed by [acyl-carrier-protein] S-malonyltransferase: fabD (I41_45880).
3. From the substrate of step 1: Acetyl-CoA <=> Acetyl-[acyl-carrier protein]. Reaction R01624. No gene is listed for this step.
4. Acetyl-[acyl-carrier protein] + Malonyl-[acyl-carrier protein] <=> Acetoacetyl-[acp]. Reaction R04355 (fabF_1, fabF_2, I41_17420, fabF_3, fabF_4, fabF_5), as in step 1 of module M00083.
  Alternative to steps 3-4: Acetyl-CoA + Malonyl-[acyl-carrier protein] <=> Acetoacetyl-[acp]. Acetyl-CoA + Malonyl-[acyl-carrier protein] <=> Acetoacetyl-[acp] + CoA + CO2 (R10707, EC 2.3.1.180). Catalysed by 3-oxoacyl-[acyl-carrier-protein] synthase III: fabH_2 (I41_51290).

## Pyruvate oxidation, pyruvate => acetyl-CoA (module M00307, complete in this genome)
1. Pyruvate + Thiamin diphosphate => 2-(alpha-Hydroxyethyl)thiamine diphosphate. Pyruvate + Thiamin diphosphate <=> 2-(alpha-Hydroxyethyl)thiamine diphosphate + CO2 (R00014, EC 1.2.4.1, 2.2.1.6). Catalysed by pyruvate dehydrogenase E1 component: aceE (I41_53960); acetolactate synthase I/II/III large subunit: ilvB; acetolactate synthase I/III small subunit: ilvH.
2. 2-(alpha-Hydroxyethyl)thiamine diphosphate + Enzyme N6-(lipoyl)lysine <=> [Dihydrolipoyllysine-residue acetyltransferase] S-acetyldihydrolipoyllysine + Thiamin diphosphate (R03270, EC 1.2.4.1). Catalysed by pyruvate dehydrogenase E1 component: aceE.
3. [Dihydrolipoyllysine-residue acetyltransferase] S-acetyldihydrolipoyllysine => Acetyl-CoA + Enzyme N6-(dihydrolipoyl)lysine. Acetyl-CoA + Enzyme N6-(dihydrolipoyl)lysine <=> CoA + [Dihydrolipoyllysine-residue acetyltransferase] S-acetyldihydrolipoyllysine (R02569, EC 2.3.1.12). Catalysed by pyruvate dehydrogenase E2 component (dihydrolipoyllysine-residue acetyltransferase): pdhC (I41_53970).
  Alternative to steps 1-3: Pyruvate <=> Acetyl-CoA. Pyruvate + CoA + NAD+ <=> Acetyl-CoA + CO2 + NADH + H+ (R00209, EC 1.2.1.104). Catalysed by pyruvate dehydrogenase E1 component: aceE; dihydrolipoyl dehydrogenase: lpdA; pyruvate dehydrogenase E2 component (dihydrolipoyllysine-residue acetyltransferase): pdhC. Alternatively: 2 Reduced ferredoxin + Acetyl-CoA + CO2 + 2 H+ <=> 2 Oxidized ferredoxin + Pyruvate + CoA (R01196, EC 1.2.7.1, 1.2.7.11). Catalysed by 2-oxoglutarate/2-oxoacid ferredoxin oxidoreductase subunit alpha: korA; 2-oxoglutarate/2-oxoacid ferredoxin oxidoreductase subunit beta: korB; pyruvate-ferredoxin/flavodoxin oxidoreductase: nifJ (I41_39090). Alternatively: Pyruvate + CoA + Oxidized flavodoxin <=> Acetyl-CoA + CO2 + Reduced flavodoxin (R10866, EC 1.2.8.1). Catalysed by pyruvate-ferredoxin/flavodoxin oxidoreductase: nifJ.
4. Enzyme N6-(dihydrolipoyl)lysine <=> Enzyme N6-(lipoyl)lysine. Reaction R07618 (lpdA), as in step 6 of module M00009.

## Proline biosynthesis, glutamate => proline (module M00015, complete in this genome)
1. L-Glutamate <=> L-Glutamyl 5-phosphate. ATP + L-Glutamate <=> ADP + L-Glutamyl 5-phosphate (R00239, EC 2.7.2.11). Catalysed by glutamate 5-kinase: proB (I41_45210).
2. L-Glutamyl 5-phosphate <=> L-Glutamate 5-semialdehyde. L-Glutamate 5-semialdehyde + Orthophosphate + NADP+ <=> L-Glutamyl 5-phosphate + NADPH + H+ (R03313, EC 1.2.1.41). Catalysed by glutamate-5-semialdehyde dehydrogenase: proA (I41_13120).
3. L-Glutamate 5-semialdehyde <=> (S)-1-Pyrroline-5-carboxylate. L-Glutamate 5-semialdehyde <=> (S)-1-Pyrroline-5-carboxylate + H2O (R03314). Non-enzymatic.
4. (S)-1-Pyrroline-5-carboxylate <=> L-Proline. L-Proline + NADP+ <=> (S)-1-Pyrroline-5-carboxylate + NADPH + H+ (R01251, EC 1.5.1.2). Catalysed by pyrroline-5-carboxylate reductase: proC (I41_42640).

## Phosphatidylcholine (PC) biosynthesis, PE => PC (module M00091, complete in this genome)
1. Phosphatidylethanolamine <=> Phosphatidyl-N-methylethanolamine. S-Adenosyl-L-methionine + Phosphatidylethanolamine <=> S-Adenosyl-L-homocysteine + Phosphatidyl-N-methylethanolamine (R02056, EC 2.1.1.17). Catalysed by phosphatidylethanolamine/phosphatidyl-N-methylethanolamine N-methyltransferase: rsmA_1 (I41_13500).
2. Phosphatidyl-N-methylethanolamine <=> Phosphatidyl-N-dimethylethanolamine. S-Adenosyl-L-methionine + Phosphatidyl-N-methylethanolamine <=> S-Adenosyl-L-homocysteine + Phosphatidyl-N-dimethylethanolamine (R03424, EC 2.1.1.71). Catalysed by phosphatidylethanolamine/phosphatidyl-N-methylethanolamine N-methyltransferase: rsmA_1.
3. Phosphatidyl-N-dimethylethanolamine <=> Phosphatidylcholine. S-Adenosyl-L-methionine + Phosphatidyl-N-dimethylethanolamine <=> S-Adenosyl-L-homocysteine + Phosphatidylcholine (R01320, EC 2.1.1.71). Catalysed by phosphatidylethanolamine/phosphatidyl-N-methylethanolamine N-methyltransferase: rsmA_1.

## Phosphatidylethanolamine (PE) biosynthesis, PA => PS => PE (module M00093, complete in this genome)
1. Phosphatidate <=> CDP-diacylglycerol. CTP + Phosphatidate <=> Diphosphate + CDP-diacylglycerol (R01799, EC 2.7.7.41). Catalysed by phosphatidate cytidylyltransferase: cdsA_1 (I41_13040), cdsA_2 (I41_31320).
2. CDP-diacylglycerol <=> Phosphatidylserine. CDP-diacylglycerol + L-Serine <=> CMP + Phosphatidylserine (R01800, EC 2.7.8.8). Catalysed by CDP-diacylglycerol---serine O-phosphatidyltransferase: I41_42000.
3. Phosphatidylserine <=> Phosphatidylethanolamine. Phosphatidylserine <=> Phosphatidylethanolamine + CO2 (R02055, EC 4.1.1.65). Catalysed by phosphatidylserine decarboxylase: I41_41990.

## GDP-Man biosynthesis, Fru-6P => GDP-Man (module M01000, complete in this genome)
1. D-Fructose 6-phosphate <=> D-Mannose 6-phosphate. D-Mannose 6-phosphate <=> D-Fructose 6-phosphate (R00772, EC 5.3.1.8). Catalysed by mannose-6-phosphate isomerase: gmuF (I41_35500).
2. D-Mannose 6-phosphate <=> D-Mannose 1-phosphate (R01818, EC 5.4.2.8). Catalysed by phosphomannomutase: glmM (I41_14330).
3. D-Mannose 1-phosphate <=> GDP-mannose. GTP + D-Mannose 1-phosphate <=> Diphosphate + GDP-mannose (R00885, EC 2.7.7.13). Catalysed by mannose-1-phosphate guanylyltransferase: manC (I41_45510).

## Cysteine biosynthesis, serine => cysteine (module M00021, complete in this genome)
1. L-Serine <=> O-Acetyl-L-serine. L-Serine + Acetyl-CoA <=> O-Acetyl-L-serine + CoA (R00586, EC 2.3.1.30). Catalysed by serine O-acetyltransferase: cysE_1 (I41_35640), cysE_2 (I41_44210).
2. O-Acetyl-L-serine + Hydrogen sulfide <=> L-Cysteine. O-Acetyl-L-serine + Hydrogen sulfide <=> L-Cysteine + Acetate (R00897, EC 2.5.1.47). Catalysed by cysteine synthase: cysK1 (I41_29530).

## Proline degradation, proline => glutamate (module M00970, complete in this genome)
1. L-Proline <=> (S)-1-Pyrroline-5-carboxylate. L-Proline + Quinone <=> (S)-1-Pyrroline-5-carboxylate + Hydroquinone (R01253, EC 1.5.5.2). Catalysed by RHH-type transcriptional regulator, proline utilization regulon repressor / proline dehydrogenase / delta 1-pyrroline-5-carboxylate dehydrogenase: rocA (I41_00650).
2. (S)-1-Pyrroline-5-carboxylate <=> L-Glutamate 5-semialdehyde. L-Glutamate 5-semialdehyde <=> (S)-1-Pyrroline-5-carboxylate + H2O (R03314). Non-enzymatic.
3. L-Glutamate 5-semialdehyde <=> L-Glutamate. L-Glutamate 5-semialdehyde + NADP+ + H2O <=> L-Glutamate + NADPH + H+ (R13148, EC 1.2.1.88). Catalysed by RHH-type transcriptional regulator, proline utilization regulon repressor / proline dehydrogenase / delta 1-pyrroline-5-carboxylate dehydrogenase: rocA.

## GDP-L-Fuc biosynthesis, GDP-Man => GDP-L-Fuc (module M01016, complete in this genome)
1. GDP-mannose <=> GDP-4-dehydro-6-deoxy-D-mannose. GDP-mannose <=> GDP-4-dehydro-6-deoxy-D-mannose + H2O (R00888, EC 4.2.1.47). Catalysed by GDPmannose 4,6-dehydratase: gmd (I41_11090).
2. GDP-4-dehydro-6-deoxy-D-mannose <=> GDP-L-fucose. GDP-L-fucose + NADP+ <=> GDP-4-dehydro-6-deoxy-D-mannose + NADPH + H+ (R05692, EC 1.1.1.271). Catalysed by GDP-L-fucose synthase: fcl (I41_11100).

## Reductive citrate cycle (Arnon-Buchanan cycle) (module M00173, partly present)
1. Acetyl-CoA <=> Pyruvate. Reaction R01196 (korA, korB, nifJ), as in the alternative to steps 1-3 of module M00307. Alternatively: Reaction R10866 (nifJ), as in the alternative to steps 1-3 of module M00307.
2. Pyruvate <=> Phosphoenolpyruvate. ATP + Pyruvate + Orthophosphate <=> AMP + Phosphoenolpyruvate + Diphosphate (R00206, EC 2.7.9.1). Catalysed by pyruvate, orthophosphate dikinase: ppdK_1 (I41_12810), ppdK_2 (I41_49120).
3. Phosphoenolpyruvate <=> Oxaloacetate. Orthophosphate + Oxaloacetate <=> H2O + Phosphoenolpyruvate + CO2 (R00345, EC 4.1.1.31). Catalysed by phosphoenolpyruvate carboxylase: ppc (I41_16140).
  Alternative to steps 2-3: Pyruvate <=> Oxaloacetate. ATP + Pyruvate + HCO3- <=> ADP + Orthophosphate + Oxaloacetate (R00344, EC 6.4.1.1). Catalysed by pyruvate carboxylase: cfiB (I41_14920).
4. Oxaloacetate <=> (S)-Malate. Reaction R00342 (mdh), as in step 10 of module M00009.
5. (S)-Malate <=> Fumarate. Reaction R01082 (fumC_1, fumC_2), as in step 9 of module M00009.
6. Fumarate <=> Succinate. Reaction R02164 (frdA, frdB, sdhC), as in step 8 of module M00009.
7. Succinate <=> Succinyl-CoA. Reaction R00405 (sucD, sucC), as in step 7 of module M00009.
8. Succinyl-CoA <=> 2-Oxoglutarate. Reaction R01197 (korA, korB), as in the alternative to steps 4-5 of module M00009.
9. 2-Oxoglutarate <=> Isocitrate. Reaction R00267 (icd), as in step 3 of module M00009.
10. Isocitrate <=> cis-Aconitate. Reaction R01900 (acn), as in step 2 of module M00009.
11. cis-Aconitate <=> Citrate. Reaction R01325 (acn), as in step 2 of module M00009.
12. Citrate <=> (3S)-Citryl-CoA. Reaction R01322. No gene is listed for this step.
13. (3S)-Citryl-CoA <=> Oxaloacetate + Acetyl-CoA. Reaction R00354. No gene is listed for this step.

## Tetrahydrofolate biosynthesis, GTP => THF (module M00126, partly present)
1. GTP <=> Formamidopyrimidine nucleoside triphosphate. Reaction R00428 (folE), as in step 1 of module M00988.
2. Formamidopyrimidine nucleoside triphosphate <=> 2,5-Diaminopyrimidine nucleoside triphosphate. Reaction R05046 (folE), as in step 2 of module M00988.
3. 2,5-Diaminopyrimidine nucleoside triphosphate <=> 2,5-Diamino-6-(5'-triphosphoryl-3',4'-trihydroxy-2'-oxopentyl)-amino-4-oxopyrimidine. Reaction R05048 (folE), as in step 3 of module M00988.
4. 2,5-Diamino-6-(5'-triphosphoryl-3',4'-trihydroxy-2'-oxopentyl)-amino-4-oxopyrimidine <=> 7,8-Dihydroneopterin 3'-triphosphate. Reaction R04639 (folE), as in step 4 of module M00988.
5. 7,8-Dihydroneopterin 3'-triphosphate <=> Dihydroneopterin phosphate. Reaction R04638. No gene is listed for this step.
6. Dihydroneopterin phosphate <=> 7,8-Dihydroneopterin. Reaction R04621. No gene is listed for this step.
  Alternative to steps 5-6: 7,8-Dihydroneopterin 3'-triphosphate <=> 7,8-Dihydroneopterin. 7,8-Dihydroneopterin 3'-triphosphate + 3 H2O <=> 7,8-Dihydroneopterin + 3 Orthophosphate (R04620, EC 3.1.3.1). Catalysed by alkaline phosphatase: phoA_1 (I41_05280); alkaline phosphatase D: phoD (I41_45180).
7. 7,8-Dihydroneopterin <=> 6-(Hydroxymethyl)-7,8-dihydropterin. Reaction R03504. No gene is listed for this step.
8. 6-(Hydroxymethyl)-7,8-dihydropterin <=> 6-Hydroxymethyl-7,8-dihydropterin diphosphate. Reaction R03503. No gene is listed for this step.
9. From the product of step 7: 6-(Hydroxymethyl)-7,8-dihydropterin <=> Dihydropteroate. 6-(Hydroxymethyl)-7,8-dihydropterin + 4-Aminobenzoate <=> Dihydropteroate + H2O (R03066, EC 2.5.1.15). Catalysed by dihydropteroate synthase: folP (I41_13110).
10. From the product of step 8: 6-Hydroxymethyl-7,8-dihydropterin diphosphate <=> Dihydropteroate. 6-Hydroxymethyl-7,8-dihydropterin diphosphate + 4-Aminobenzoate <=> Diphosphate + Dihydropteroate (R03067, EC 2.5.1.15). Catalysed by dihydropteroate synthase: folP.
11. Dihydropteroate <=> Dihydrofolate. ATP + Dihydropteroate + L-Glutamate <=> ADP + Orthophosphate + Dihydrofolate (R02237, EC 6.3.2.12, 6.3.2.17). Catalysed by dihydrofolate synthase / folylpolyglutamate synthase: I41_10920.
12. Dihydrofolate <=> Tetrahydrofolate. Tetrahydrofolate + NAD+ <=> Dihydrofolate + NADH + H+ (R00936, EC 1.5.1.3). Catalysed by dihydrofolate reductase: dfrA (I41_51870). Alternatively: Tetrahydrofolate + NADP+ <=> Dihydrofolate + NADPH + H+ (R00939, EC 1.5.1.3). Catalysed by dihydrofolate reductase: dfrA.

## KDO2-lipid A biosynthesis, Raetz pathway, LpxL-LpxM type (module M00060, partly present)
1. UDP-N-acetyl-alpha-D-glucosamine <=> UDP-3-O-(3-hydroxytetradecanoyl)-N-acetylglucosamine. (3R)-3-Hydroxytetradecanoyl-[acyl-carrier protein] + UDP-N-acetyl-alpha-D-glucosamine <=> Acyl-carrier protein + UDP-3-O-(3-hydroxytetradecanoyl)-N-acetylglucosamine (R04567, EC 2.3.1.129). Catalysed by UDP-N-acetylglucosamine acyltransferase: lpxA_1 (I41_07740), lpxA_2 (I41_12800), lpxA_3 (I41_18530).
2. UDP-3-O-(3-hydroxytetradecanoyl)-N-acetylglucosamine <=> UDP-3-O-(3-hydroxytetradecanoyl)-D-glucosamine. UDP-3-O-(3-hydroxytetradecanoyl)-N-acetylglucosamine + H2O <=> UDP-3-O-(3-hydroxytetradecanoyl)-D-glucosamine + Acetate (R04587, EC 3.5.1.108). Catalysed by UDP-3-O-[3-hydroxymyristoyl] N-acetylglucosamine deacetylase: lpxC (I41_18520).
3. UDP-3-O-(3-hydroxytetradecanoyl)-D-glucosamine <=> UDP-2,3-bis(3-hydroxytetradecanoyl)glucosamine. UDP-3-O-(3-hydroxytetradecanoyl)-D-glucosamine + (3R)-3-Hydroxytetradecanoyl-[acyl-carrier protein] <=> UDP-2,3-bis(3-hydroxytetradecanoyl)glucosamine + Acyl-carrier protein (R04550, EC 2.3.1.191). Catalysed by UDP-3-O-[3-hydroxymyristoyl] glucosamine N-acyltransferase: lpxD (I41_11940).
4. UDP-2,3-bis(3-hydroxytetradecanoyl)glucosamine <=> Lipid X. UDP-2,3-bis(3-hydroxytetradecanoyl)glucosamine + H2O <=> UMP + Lipid X (R04549, EC 3.6.1.54). Catalysed by UDP-2,3-diacylglucosamine hydrolase: I41_11950.
5. UDP-2,3-bis(3-hydroxytetradecanoyl)glucosamine + Lipid X <=> Lipid A disaccharide. UDP-2,3-bis(3-hydroxytetradecanoyl)glucosamine + Lipid X <=> UDP + Lipid A disaccharide (R04606, EC 2.4.1.182). Catalysed by lipid-A-disaccharide synthase: I41_45620.
6. Lipid A disaccharide <=> 2,3,2'3'-Tetrakis(3-hydroxytetradecanoyl)-D-glucosaminyl-1,6-beta-D-glucosamine 1,4'-bisphosphate. ATP + Lipid A disaccharide <=> ADP + 2,3,2'3'-Tetrakis(3-hydroxytetradecanoyl)-D-glucosaminyl-1,6-beta-D-glucosamine 1,4'-bisphosphate (R04657, EC 2.7.1.130). Catalysed by tetraacyldisaccharide 4'-kinase: lpxK (I41_46450).
7. 2,3,2'3'-Tetrakis(3-hydroxytetradecanoyl)-D-glucosaminyl-1,6-beta-D-glucosamine 1,4'-bisphosphate <=> 3-Deoxy-D-manno-octulosonyl-lipid IV(A). 2,3,2'3'-Tetrakis(3-hydroxytetradecanoyl)-D-glucosaminyl-1,6-beta-D-glucosamine 1,4'-bisphosphate + CMP-3-deoxy-D-manno-octulosonate <=> 3-Deoxy-D-manno-octulosonyl-lipid IV(A) + CMP (R04658, EC 2.4.99.12). Catalysed by 3-deoxy-D-manno-octulosonic-acid transferase: waaA (I41_40710).
8. 3-Deoxy-D-manno-octulosonyl-lipid IV(A) <=> KDO2-lipid IVA. 3-Deoxy-D-manno-octulosonyl-lipid IV(A) + CMP-3-deoxy-D-manno-octulosonate <=> KDO2-lipid IVA + CMP (R05074, EC 2.4.99.13). Catalysed by 3-deoxy-D-manno-octulosonic-acid transferase: waaA.
9. KDO2-lipid IVA <=> Lauroyl-KDO2-lipid IV(A). Dodecanoyl-[acyl-carrier protein] + KDO2-lipid IVA <=> Lauroyl-KDO2-lipid IV(A) + Acyl-carrier protein (R05146, EC 2.3.1.241). Catalysed by Kdo2-lipid IVA lauroyltransferase/acyltransferase: I41_20070.
10. Lauroyl-KDO2-lipid IV(A) <=> KDO2-lipid A. Reaction R05075. No gene is listed for this step.

## Heme biosynthesis, plants and bacteria, glutamate => heme (module M00121, partly present)
1. L-Glutamate <=> L-Glutamyl-tRNA(Glu). tRNA(Glu) + L-Glutamate + ATP <=> L-Glutamyl-tRNA(Glu) + Diphosphate + AMP (R05578, EC 6.1.1.17). Catalysed by glutamyl-tRNA synthetase: gltX_1 (I41_00550), gltX_2 (I41_32850).
2. L-Glutamyl-tRNA(Glu) <=> (S)-4-Amino-5-oxopentanoate. Reaction R04109 (hemA), as in step 1 of module M00926.
3. (S)-4-Amino-5-oxopentanoate <=> 5-Aminolevulinate. Reaction R02272 (hemL, hemL1), as in step 2 of module M00926.
4. 5-Aminolevulinate <=> Porphobilinogen. Reaction R00036 (hemB), as in step 3 of module M00926.
5. Porphobilinogen <=> Hydroxymethylbilane. Reaction R00084 (hemC), as in step 4 of module M00926.
6. Hydroxymethylbilane <=> Uroporphyrinogen III. Reaction R03165 (nasF), as in step 5 of module M00926.
7. Uroporphyrinogen III <=> Coproporphyrinogen III. Reaction R03197 (hemE), as in step 6 of module M00926.
8. Coproporphyrinogen III <=> Protoporphyrinogen IX. Reaction R03220 or R06895. No gene is listed for this step.
9. Protoporphyrinogen IX <=> Protoporphyrin. Protoporphyrinogen IX + 3 Oxygen <=> Protoporphyrin + 3 Hydrogen peroxide (R03222, EC 1.3.3.4). Catalysed by protoporphyrinogen/coproporphyrinogen III oxidase: hemY_1.
10. Protoporphyrin <=> Heme. Protoporphyrin + Fe2+ <=> Heme + 2 H+ (R00310, EC 4.98.1.1). Catalysed by protoporphyrin/coproporphyrin ferrochelatase: hemH.

## Riboflavin biosynthesis, plants and bacteria, GTP => riboflavin/FMN/FAD (module M00125, partly present)
1. GTP <=> 2,5-Diamino-6-(5-phospho-D-ribosylamino)pyrimidin-4(3H)-one. GTP + 4 H2O <=> Formate + 2,5-Diamino-6-(5-phospho-D-ribosylamino)pyrimidin-4(3H)-one + 2 Orthophosphate (R00425, EC 3.5.4.25). Catalysed by 3,4-dihydroxy 2-butanone 4-phosphate synthase / GTP cyclohydrolase II: ribBA (I41_00720).
2. 2,5-Diamino-6-(5-phospho-D-ribosylamino)pyrimidin-4(3H)-one <=> 5-Amino-6-(5'-phosphoribosylamino)uracil. 2,5-Diamino-6-(5-phospho-D-ribosylamino)pyrimidin-4(3H)-one + H2O <=> 5-Amino-6-(5'-phosphoribosylamino)uracil + Ammonia (R03459, EC 3.5.4.26). Catalysed by diaminohydroxyphosphoribosylaminopyrimidine deaminase / 5-amino-6-(5-phosphoribosylamino)uracil reductase: ribD (I41_10850).
3. 5-Amino-6-(5'-phosphoribosylamino)uracil <=> 5-Amino-6-(5'-phospho-D-ribitylamino)uracil. 5-Amino-6-(5'-phospho-D-ribitylamino)uracil + NADP+ <=> 5-Amino-6-(5'-phosphoribosylamino)uracil + NADPH + H+ (R03458, EC 1.1.1.193). Catalysed by diaminohydroxyphosphoribosylaminopyrimidine deaminase / 5-amino-6-(5-phosphoribosylamino)uracil reductase: ribD.
4. 5-Amino-6-(5'-phospho-D-ribitylamino)uracil <=> 5-Amino-6-(1-D-ribitylamino)uracil. Reaction R07280. No gene is listed for this step.
5. New starting compound: D-Ribulose 5-phosphate <=> L-3,4-Dihydroxybutan-2-one 4-phosphate. D-Ribulose 5-phosphate <=> L-3,4-Dihydroxybutan-2-one 4-phosphate + Formate (R07281, EC 4.1.99.12). Catalysed by 3,4-dihydroxy 2-butanone 4-phosphate synthase / GTP cyclohydrolase II: ribBA.
6. 5-Amino-6-(1-D-ribitylamino)uracil + L-3,4-Dihydroxybutan-2-one 4-phosphate <=> 6,7-Dimethyl-8-(D-ribityl)lumazine. 5-Amino-6-(1-D-ribitylamino)uracil + L-3,4-Dihydroxybutan-2-one 4-phosphate <=> 6,7-Dimethyl-8-(D-ribityl)lumazine + 2 H2O + Orthophosphate (R04457, EC 2.5.1.78). Catalysed by 6,7-dimethyl-8-ribityllumazine synthase: ribH (I41_31740).
7. 6,7-Dimethyl-8-(D-ribityl)lumazine <=> Riboflavin. 2 6,7-Dimethyl-8-(D-ribityl)lumazine <=> Riboflavin + 5-Amino-6-(1-D-ribitylamino)uracil (R00066, EC 2.5.1.9). Catalysed by riboflavin synthase: ribE (I41_42010).
8. Riboflavin <=> FMN. ATP + Riboflavin <=> ADP + FMN (R00549, EC 2.7.1.26). Catalysed by riboflavin kinase / FMN adenylyltransferase: ribF (I41_41820).
9. FMN <=> FAD. ATP + FMN <=> Diphosphate + FAD (R00161, EC 2.7.7.2). Catalysed by riboflavin kinase / FMN adenylyltransferase: ribF.

## Deoxyribonucleotide biosynthesis, ADP/GDP/CDP/UDP => dATP/dGTP/dCTP/dUTP (module M00053, partly present)
1. ADP <=> dADP. dADP + Thioredoxin disulfide + H2O <=> Thioredoxin + ADP (R02017, EC 1.17.4.1). Catalysed by ribonucleoside-diphosphate reductase alpha chain: nrdJ (I41_53050).
2. dADP <=> dATP. ATP + dADP <=> ADP + dATP (R01137, EC 2.7.4.6). Catalysed by nucleoside-diphosphate kinase: ndk.
3. New starting compound: GDP <=> dGDP. dGDP + Thioredoxin disulfide + H2O <=> GDP + Thioredoxin (R02019, EC 1.17.4.1). Catalysed by ribonucleoside-diphosphate reductase alpha chain: nrdJ.
4. dGDP <=> dGTP. ATP + dGDP <=> ADP + dGTP (R01857, EC 2.7.4.6). Catalysed by nucleoside-diphosphate kinase: ndk.
5. New starting compound: CDP <=> dCDP. dCDP + Thioredoxin disulfide + H2O <=> Thioredoxin + CDP (R02024, EC 1.17.4.1). Catalysed by ribonucleoside-diphosphate reductase alpha chain: nrdJ.
6. dCDP <=> dCTP. ATP + dCDP <=> ADP + dCTP (R02326, EC 2.7.4.6). Catalysed by nucleoside-diphosphate kinase: ndk.
7. New starting compound: UDP <=> dUDP. dUDP + Thioredoxin disulfide + H2O <=> Thioredoxin + UDP (R02018, EC 1.17.4.1). Catalysed by ribonucleoside-diphosphate reductase alpha chain: nrdJ.
8. dUDP <=> dUTP. ATP + dUDP <=> ADP + dUTP (R02331, EC 2.7.4.6). Catalysed by nucleoside-diphosphate kinase: ndk.

## Gluconeogenesis, oxaloacetate => fructose-6P (module M00003, partly present)
1. Oxaloacetate <=> Phosphoenolpyruvate. GTP + Oxaloacetate <=> GDP + Phosphoenolpyruvate + CO2 (R00431, EC 4.1.1.32). Catalysed by phosphoenolpyruvate carboxykinase (GTP): pckG (I41_06290). Alternatively: ITP + Oxaloacetate <=> IDP + Phosphoenolpyruvate + CO2 (R00726, EC 4.1.1.32). Catalysed by phosphoenolpyruvate carboxykinase (GTP): pckG.
2. Phosphoenolpyruvate <=> 2-Phospho-D-glycerate. Reaction R00658 (eno), as in step 9 of module M00001.
3. 2-Phospho-D-glycerate <=> 3-Phospho-D-glycerate. Reaction R01518 (I41_12620, I41_50750), as in step 8 of module M00001.
4. 3-Phospho-D-glycerate <=> 3-Phospho-D-glyceroyl phosphate. Reaction R01512 (pgk_tpi), as in step 7 of module M00001.
5. 3-Phospho-D-glyceroyl phosphate <=> D-Glyceraldehyde 3-phosphate. Reaction R01061 (gapA), as in step 6 of module M00001.
6. D-Glyceraldehyde 3-phosphate <=> Glycerone phosphate. Reaction R01015 (I41_19030), as in step 5 of module M00001.
7. Glycerone phosphate + D-Glyceraldehyde 3-phosphate <=> D-Fructose 1,6-bisphosphate. Reaction R01068 (fda), as in step 4 of module M00001.
8. D-Fructose 1,6-bisphosphate <=> D-Fructose 6-phosphate. Reaction R00762. No gene is listed for this step.

## C5 isoprenoid biosynthesis, non-mevalonate pathway (module M00096, partly present)
1. D-Glyceraldehyde 3-phosphate + Pyruvate <=> 1-Deoxy-D-xylulose 5-phosphate. Pyruvate + D-Glyceraldehyde 3-phosphate <=> 1-Deoxy-D-xylulose 5-phosphate + CO2 (R05636, EC 2.2.1.7). Catalysed by 1-deoxy-D-xylulose-5-phosphate synthase: dxs (I41_35780).
2. 1-Deoxy-D-xylulose 5-phosphate <=> 2-C-Methyl-D-erythritol 4-phosphate. 2-C-Methyl-D-erythritol 4-phosphate + NADP+ <=> 1-Deoxy-D-xylulose 5-phosphate + NADPH + H+ (R05688, EC 1.1.1.267). Catalysed by 1-deoxy-D-xylulose-5-phosphate reductoisomerase: dxr (I41_02850).
3. 2-C-Methyl-D-erythritol 4-phosphate <=> 4-(Cytidine 5'-diphospho)-2-C-methyl-D-erythritol. 2-C-Methyl-D-erythritol 4-phosphate + CTP <=> 4-(Cytidine 5'-diphospho)-2-C-methyl-D-erythritol + Diphosphate (R05633, EC 2.7.7.60). Catalysed by 2-C-methyl-D-erythritol 4-phosphate cytidylyltransferase: ispD (I41_16630).
4. 4-(Cytidine 5'-diphospho)-2-C-methyl-D-erythritol <=> 2-Phospho-4-(cytidine 5'-diphospho)-2-C-methyl-D-erythritol. 4-(Cytidine 5'-diphospho)-2-C-methyl-D-erythritol + ATP <=> 2-Phospho-4-(cytidine 5'-diphospho)-2-C-methyl-D-erythritol + ADP (R05634, EC 2.7.1.148). Catalysed by 4-diphosphocytidyl-2-C-methyl-D-erythritol kinase: ispE (I41_10790).
5. 2-Phospho-4-(cytidine 5'-diphospho)-2-C-methyl-D-erythritol <=> 2-C-Methyl-D-erythritol 2,4-cyclodiphosphate. 2-Phospho-4-(cytidine 5'-diphospho)-2-C-methyl-D-erythritol <=> 2-C-Methyl-D-erythritol 2,4-cyclodiphosphate + CMP (R05637, EC 4.6.1.12). Catalysed by 2-C-methyl-D-erythritol 2,4-cyclodiphosphate synthase: ispF (I41_45690).
6. 2-C-Methyl-D-erythritol 2,4-cyclodiphosphate <=> 1-Hydroxy-2-methyl-2-butenyl 4-diphosphate. 2-C-Methyl-D-erythritol 2,4-cyclodiphosphate + 2 Reduced ferredoxin <=> 1-Hydroxy-2-methyl-2-butenyl 4-diphosphate + H2O + 2 Oxidized ferredoxin (R08689, EC 1.17.7.1). Catalysed by (E)-4-hydroxy-3-methylbut-2-enyl-diphosphate synthase: ispG (I41_21010). Alternatively: 1-Hydroxy-2-methyl-2-butenyl 4-diphosphate + H2O + Oxidized flavodoxin <=> 2-C-Methyl-D-erythritol 2,4-cyclodiphosphate + Reduced flavodoxin (R10859, EC 1.17.7.3). Catalysed by (E)-4-hydroxy-3-methylbut-2-enyl-diphosphate synthase: ispG.
7. 1-Hydroxy-2-methyl-2-butenyl 4-diphosphate <=> Isopentenyl diphosphate. 1-Hydroxy-2-methyl-2-butenyl 4-diphosphate + 2 Reduced ferredoxin + 2 H+ <=> Isopentenyl diphosphate + 2 Oxidized ferredoxin + H2O (R05884, EC 1.17.7.4). Catalysed by 4-hydroxy-3-methylbut-2-en-1-yl diphosphate reductase: ispH (I41_40770).
8. Isopentenyl diphosphate <=> Dimethylallyl diphosphate. Reaction R01123. No gene is listed for this step.

## Pimeloyl-ACP biosynthesis, BioC-BioH pathway, malonyl-ACP => pimeloyl-ACP (module M00572, partly present)
1. Malonyl-[acyl-carrier protein] <=> Malonyl-[acp] methyl ester. Reaction R09543. No gene is listed for this step.
2. Malonyl-[acp] methyl ester <=> 3-Ketoglutaryl-[acp] methyl ester. Malonyl-[acp] methyl ester + Malonyl-[acyl-carrier protein] <=> 3-Ketoglutaryl-[acp] methyl ester + CO2 + Acyl-carrier protein (R10115, EC 2.3.1.179). Catalysed by 3-oxoacyl-[acyl-carrier-protein] synthase II: fabF_1, fabF_2, I41_17420, fabF_3, fabF_4, fabF_5.
3. 3-Ketoglutaryl-[acp] methyl ester <=> 3-Hydroxyglutaryl-[acp] methyl ester. 3-Ketoglutaryl-[acp] methyl ester + NADPH + H+ <=> 3-Hydroxyglutaryl-[acp] methyl ester + NADP+ (R10116, EC 1.1.1.100). Catalysed by 3-oxoacyl-[acyl-carrier protein] reductase: I41_10120, fabG_2, fabG_6, fabG_7, I41_46800.
4. 3-Hydroxyglutaryl-[acp] methyl ester <=> Enoylglutaryl-[acp] methyl ester. 3-Hydroxyglutaryl-[acp] methyl ester <=> Enoylglutaryl-[acp] methyl ester + H2O (R10117, EC 4.2.1.59). Catalysed by 3-hydroxyacyl-[acyl-carrier-protein] dehydratase: fabZ_1, fabZ_2, fabZ_3, fabZ_4.
5. Enoylglutaryl-[acp] methyl ester <=> Glutaryl-[acp] methyl ester. Enoylglutaryl-[acp] methyl ester + NADPH + H+ <=> Glutaryl-[acp] methyl ester + NADP+ (R10118, EC 1.3.1.10). Catalysed by enoyl-[acyl-carrier protein] reductase I: fabI_1, fabI_2.
6. Glutaryl-[acp] methyl ester <=> 3-Ketopimeloyl-[acp] methyl ester. Glutaryl-[acp] methyl ester + Malonyl-[acyl-carrier protein] <=> 3-Ketopimeloyl-[acp] methyl ester + CO2 + Acyl-carrier protein (R10119, EC 2.3.1.179). Catalysed by 3-oxoacyl-[acyl-carrier-protein] synthase II: fabF_1, fabF_2, I41_17420, fabF_3, fabF_4, fabF_5.
7. 3-Ketopimeloyl-[acp] methyl ester <=> 3-Hydroxypimeloyl-[acp] methyl ester. 3-Ketopimeloyl-[acp] methyl ester + NADPH + H+ <=> 3-Hydroxypimeloyl-[acp] methyl ester + NADP+ (R10120, EC 1.1.1.100). Catalysed by 3-oxoacyl-[acyl-carrier protein] reductase: I41_10120, fabG_2, fabG_6, fabG_7, I41_46800.
8. 3-Hydroxypimeloyl-[acp] methyl ester <=> Enoylpimeloyl-[acp] methyl ester. 3-Hydroxypimeloyl-[acp] methyl ester <=> Enoylpimeloyl-[acp] methyl ester + H2O (R10121, EC 4.2.1.59). Catalysed by 3-hydroxyacyl-[acyl-carrier-protein] dehydratase: fabZ_1, fabZ_2, fabZ_3, fabZ_4.
9. Enoylpimeloyl-[acp] methyl ester <=> Pimeloyl-[acyl-carrier protein] methyl ester. Enoylpimeloyl-[acp] methyl ester + NADPH + H+ <=> Pimeloyl-[acyl-carrier protein] methyl ester + NADP+ (R10122, EC 1.3.1.10). Catalysed by enoyl-[acyl-carrier protein] reductase I: fabI_1, fabI_2.
10. Pimeloyl-[acyl-carrier protein] methyl ester <=> Pimeloyl-[acyl-carrier protein]. Reaction R09725. No gene is listed for this step.

## Formaldehyde assimilation, serine pathway (module M00346, partly present)
1. Glycine <=> L-Serine. 5,10-Methylenetetrahydrofolate + Glycine + H2O <=> Tetrahydrofolate + L-Serine (R00945, EC 2.1.2.1). Catalysed by glycine hydroxymethyltransferase: glyA (I41_51190).
2. L-Serine <=> Hydroxypyruvate. L-Serine + Glyoxylate <=> Hydroxypyruvate + Glycine (R00588, EC 2.6.1.45). Catalysed by alanine-glyoxylate transaminase / serine-glyoxylate transaminase / serine-pyruvate transaminase: pucG (I41_14120).
3. Hydroxypyruvate <=> D-Glycerate. Reaction R01388. No gene is listed for this step.
4. D-Glycerate <=> 2-Phospho-D-glycerate. D-Glycerate + ATP <=> 2-Phospho-D-glycerate + ADP (R08572, EC 2.7.1.165). Catalysed by glycerate 2-kinase: ttuD (I41_16650).
5. 2-Phospho-D-glycerate <=> Phosphoenolpyruvate. Reaction R00658 (eno), as in step 9 of module M00001.
6. Phosphoenolpyruvate <=> Oxaloacetate. Reaction R00345 (ppc), as in step 3 of module M00173.
7. Oxaloacetate <=> (S)-Malate. Reaction R00342 (mdh), as in step 10 of module M00009.
8. (S)-Malate <=> L-Malyl-CoA. Reaction R01256. No gene is listed for this step.
9. L-Malyl-CoA <=> Glyoxylate. Reaction R00473. No gene is listed for this step.
10. Glyoxylate <=> Glycine. Reaction R00588 (pucG), as in step 2 of module M00346.

## Pyrimidine degradation, uracil => beta-alanine, thymine => 3-aminoisobutanoate (module M00046, partly present)
1. Uracil <=> 5,6-Dihydrouracil. 5,6-Dihydrouracil + NAD+ <=> Uracil + NADH + H+ (R00977, EC 1.3.1.1). Catalysed by dihydropyrimidine dehydrogenase (NAD+) subunit PreA: preA (I41_18820).
2. 5,6-Dihydrouracil <=> 3-Ureidopropionate. 5,6-Dihydrouracil + H2O <=> 3-Ureidopropionate (R02269, EC 3.5.2.2). Catalysed by dihydropyrimidinase: I41_17850.
3. 3-Ureidopropionate <=> beta-Alanine. 3-Ureidopropionate + H2O <=> beta-Alanine + CO2 + Ammonia (R00905, EC 3.5.1.6). Catalysed by beta-ureidopropionase: I41_18780, amiE (I41_23090); beta-ureidopropionase / N-carbamoyl-L-amino-acid hydrolase: I41_18930, amaB_2 (I41_49480).
4. New starting compound: Thymine <=> (R)-5,6-Dihydrothymine. (R)-5,6-Dihydrothymine + NAD+ <=> Thymine + NADH + H+ (R11026, EC 1.3.1.1). Catalysed by dihydropyrimidine dehydrogenase (NAD+) subunit PreA: preA.
5. (R)-5,6-Dihydrothymine <=> (R)-3-Ureidoisobutyrate. (R)-5,6-Dihydrothymine + H2O <=> (R)-3-Ureidoisobutyrate (R03055, EC 3.5.2.2). Catalysed by dihydropyrimidinase: I41_17850.
6. (R)-3-Ureidoisobutyrate <=> (R)-3-Amino-2-methylpropanoate. (R)-3-Ureidoisobutyrate + H2O <=> (R)-3-Amino-2-methylpropanoate + CO2 + Ammonia (R04666, EC 3.5.1.6). Catalysed by beta-ureidopropionase: I41_18780, amiE; beta-ureidopropionase / N-carbamoyl-L-amino-acid hydrolase: I41_18930, amaB_2.

## De novo pyrimidine biosynthesis, glutamine (+ PRPP) => UMP (module M00051, partly present)
1. L-Glutamine <=> Carbamoyl phosphate. Reaction R00575 (carB, carA), as in step 2 of module M00978.
2. Carbamoyl phosphate <=> N-Carbamoyl-L-aspartate. Carbamoyl phosphate + L-Aspartate <=> Orthophosphate + N-Carbamoyl-L-aspartate (R01397, EC 2.1.3.2). Catalysed by aspartate carbamoyltransferase catalytic subunit: pyrB (I41_34970).
